Pathway: Butanoate metabolism - Marinobacter sp. BSs20148
KEGG pathway mbs00650
Organism: Marinobacter sp. BSs20148 (Prokaryotes > Bacteria > other Gammaproteobacteria > Marinobacter)
Projected from a reference pathway through KEGG orthologs, so not all of it need apply to this organism.
Class: Metabolism > Carbohydrate metabolism

[GABA (gamma-Aminobutyrate) shunt (module M00027, complete in this genome)]
(1) L-Glutamate => 4-Aminobutanoate. L-Glutamate <=> 4-Aminobutanoate + CO2 (R00261, EC 4.1.1.15). Catalysed by glutamate decarboxylase: MRBBS_3581.
(2) 4-Aminobutanoate <=> Succinate semialdehyde. 4-Aminobutanoate + 2-Oxoglutarate <=> Succinate semialdehyde + L-Glutamate (R01648, EC 2.6.1.19). Catalysed by 4-aminobutyrate aminotransferase / (S)-3-amino-2-methylpropionate transaminase / 5-aminovalerate transaminase: gabT (MRBBS_0007), gabT (MRBBS_0324).
(3) Succinate semialdehyde => Succinate. Succinate semialdehyde + NAD+ + H2O <=> Succinate + NADH + H+ (R00713, EC 1.2.1.16). Catalysed by succinate-semialdehyde dehydrogenase / glutarate-semialdehyde dehydrogenase: gabD (MRBBS_2246), gabD (MRBBS_0382), gabD (MRBBS_0402), ssdA (MRBBS_0914), gabD (MRBBS_3627), gabD (MRBBS_0325). Alternatively: Succinate semialdehyde + NADP+ + H2O <=> Succinate + NADPH + H+ (R00714, EC 1.2.1.16, 1.2.1.79). Catalysed by succinate-semialdehyde dehydrogenase / glutarate-semialdehyde dehydrogenase: gabD, ssdA.

[Ketone body biosynthesis, acetyl-CoA => acetoacetate/3-hydroxybutyrate/acetone (module M00088, partly present)]
(1) Acetyl-CoA <=> Acetoacetyl-CoA. 2 Acetyl-CoA <=> CoA + Acetoacetyl-CoA (R00238, EC 2.3.1.16, 2.3.1.9). Catalysed by acetyl-CoA C-acetyltransferase: fadA (MRBBS_3167), MRBBS_2574, phbA (MRBBS_3216), MRBBS_2677.
(2) Acetoacetyl-CoA + Acetyl-CoA => (S)-3-Hydroxy-3-methylglutaryl-CoA. Reaction R01978. No gene is listed for this step.
(3) (S)-3-Hydroxy-3-methylglutaryl-CoA => Acetoacetate + Acetyl-CoA. (S)-3-Hydroxy-3-methylglutaryl-CoA <=> Acetyl-CoA + Acetoacetate (R01360, EC 4.1.3.4). Catalysed by hydroxymethylglutaryl-CoA lyase: MRBBS_2582.
(4) Acetoacetate <=> (R)-3-Hydroxybutanoate. (R)-3-Hydroxybutanoate + NAD+ <=> Acetoacetate + NADH + H+ (R01361, EC 1.1.1.30). Catalysed by 3-hydroxybutyrate dehydrogenase: bdhA (MRBBS_0104).
(5) From the product of step 3: Acetoacetate => Acetone. Reaction R01366. No gene is listed for this step.

[Further reactions]
Acetoacetate => Acetoacetyl-CoA. ATP + Acetoacetate + CoA <=> AMP + Diphosphate + Acetoacetyl-CoA (R01357, EC 6.2.1.16). Catalysed by acetoacetyl-CoA synthetase: acsA1 (MRBBS_0105).
Succinate <=> Fumarate. Quinone + Succinate <=> Hydroquinone + Fumarate (R02164, EC 1.3.5.1). Catalysed by succinate dehydrogenase flavoprotein subunit: sdhA (MRBBS_1706); succinate dehydrogenase iron-sulfur subunit: sdhB (MRBBS_1707); succinate dehydrogenase cytochrome b subunit: sdhC (MRBBS_1704); succinate dehydrogenase membrane anchor subunit: sdhD (MRBBS_1705).
(R)-Malate <=> Pyruvate. (R)-Malate + NAD+ <=> Pyruvate + CO2 + NADH + H+ (R00215, EC 1.1.1.83). Catalysed by tartrate dehydrogenase/decarboxylase / D-malate dehydrogenase: leuB (MRBBS_2629).
Pyruvate => (S)-2-Acetolactate. (S)-2-Acetolactate + CO2 <=> 2 Pyruvate (R00226, EC 2.2.1.6). Catalysed by acetolactate synthase I/II/III large subunit: ilvI (MRBBS_3125), ilvG (MRBBS_2572), ilvB (MRBBS_3403), MRBBS_1277, ilvI (MRBBS_0742), budB (MRBBS_0150), ilvB (MRBBS_1318); acetolactate synthase I/III small subunit: ilvH (MRBBS_0743); acetolactate synthase II small subunit: MRBBS_2573.
(R)-Acetoin <=> (R,R)-Butane-2,3-diol. (R,R)-Butane-2,3-diol + NAD+ <=> (R)-Acetoin + NADH + H+ (R02946, EC 1.1.1.4). Catalysed by (R,R)-butanediol dehydrogenase / meso-butanediol dehydrogenase / diacetyl reductase: bdhA (MRBBS_2889).
Diacetyl => (R)-Acetoin. (R)-Acetoin + NAD+ <=> Diacetyl + NADH + H+ (R02855, EC 1.1.1.303). Catalysed by (R,R)-butanediol dehydrogenase / meso-butanediol dehydrogenase / diacetyl reductase: bdhA.
Diacetyl => (S)-Acetoin. Diacetyl + NADH + H+ <=> (S)-Acetoin + NAD+ (R09078, EC 1.1.1.304). Catalysed by meso-butanediol dehydrogenase / (S,S)-butanediol dehydrogenase / diacetyl reductase: fabG (MRBBS_3187).
(S)-Acetoin <=> (S,S)-Butane-2,3-diol. (S,S)-Butane-2,3-diol + NAD+ <=> (S)-Acetoin + NADH + H+ (R03707, EC 1.1.1.76). Catalysed by meso-butanediol dehydrogenase / (S,S)-butanediol dehydrogenase / diacetyl reductase: fabG.
Crotonoyl-CoA <=> (S)-3-Hydroxybutanoyl-CoA. (S)-3-Hydroxybutanoyl-CoA <=> Crotonoyl-CoA + H2O (R03026, EC 4.2.1.150, 4.2.1.17). Catalysed by enoyl-CoA hydratase: paaF (MRBBS_3293); short-chain-enoyl-CoA hydratase: MRBBS_1008, crt (MRBBS_0373); 3-hydroxyacyl-CoA dehydrogenase / enoyl-CoA hydratase / 3-hydroxybutyryl-CoA epimerase / enoyl-CoA isomerase: fadB (MRBBS_1699).
(S)-3-Hydroxybutanoyl-CoA <=> Acetoacetyl-CoA. (S)-3-Hydroxybutanoyl-CoA + NAD+ <=> Acetoacetyl-CoA + NADH + H+ (R01975, EC 1.1.1.35). Catalysed by 3-hydroxyacyl-CoA dehydrogenase / enoyl-CoA hydratase / 3-hydroxybutyryl-CoA epimerase / enoyl-CoA isomerase: fadB; 3-hydroxyacyl-CoA dehydrogenase: ehhadh (MRBBS_3168).
(S)-3-Hydroxybutanoyl-CoA <=> Acetoacetyl-CoA. (S)-3-Hydroxybutanoyl-CoA + NADP+ <=> Acetoacetyl-CoA + NADPH + H+ (R01976, EC 1.1.1.157). Catalysed by 3-hydroxybutyryl-CoA dehydrogenase: paaH (MRBBS_3295).
(S)-3-Hydroxybutanoyl-CoA <=> (R)-3-Hydroxybutanoyl-CoA (R03276, EC 5.1.2.3). Catalysed by 3-hydroxyacyl-CoA dehydrogenase / enoyl-CoA hydratase / 3-hydroxybutyryl-CoA epimerase / enoyl-CoA isomerase: fadB.
(R)-3-Hydroxybutanoyl-CoA <=> Acetoacetyl-CoA. (R)-3-Hydroxybutanoyl-CoA + NADP+ <=> Acetoacetyl-CoA + NADPH + H+ (R01977, EC 1.1.1.36). Catalysed by acetoacetyl-CoA reductase: phbB (MRBBS_2449).
(R)-3-Hydroxybutanoyl-CoA <=> Crotonoyl-CoA. (R)-3-Hydroxybutanoyl-CoA <=> Crotonoyl-CoA + H2O (R03027, EC 4.2.1.55). Catalysed by 3-hydroxybutyryl-CoA dehydratase: MRBBS_2448.
(R)-3-Hydroxybutanoyl-CoA <=> Poly-beta-hydroxybutyrate. n (R)-3-Hydroxybutanoyl-CoA <=> Poly-beta-hydroxybutyrate + n CoA (R04254, EC 2.3.1.304). Catalysed by poly[(R)-3-hydroxyalkanoate] polymerase subunit PhaC: phaC (MRBBS_1804).
Poly-beta-hydroxybutyrate <=> (R)-3-((R)-3-Hydroxybutanoyloxy)butanoate. Poly-beta-hydroxybutyrate + H2O <=> Poly[(R)-3-hydroxybutanoate]x + (R)-3-((R)-3-Hydroxybutanoyloxy)butanoate (R05118, EC 3.1.1.75). Catalysed by poly(3-hydroxybutyrate) depolymerase: MRBBS_2888.
Maleic acid <=> Fumarate (R01087, EC 5.2.1.1). Catalysed by maleate isomerase: MRBBS_2286, MRBBS_2436.
Glutaconyl-1-CoA => Crotonoyl-CoA. Glutaconyl-1-CoA <=> Crotonoyl-CoA + CO2 (R03028, EC 1.3.8.6, 7.2.4.5). Catalysed by carboxybiotin decarboxylase: oadB (MRBBS_1501).
meso-2,3-Butanediol <=> (S)-Acetoin. meso-2,3-Butanediol + NAD+ <=> (S)-Acetoin + NADH + H+ (R10504, EC 1.1.1.-). Catalysed by (R,R)-butanediol dehydrogenase / meso-butanediol dehydrogenase / diacetyl reductase: bdhA.
meso-2,3-Butanediol <=> (R)-Acetoin. meso-2,3-Butanediol + NAD+ <=> (R)-Acetoin + NADH + H+ (R10505, EC 1.1.1.-). Catalysed by meso-butanediol dehydrogenase / (S,S)-butanediol dehydrogenase / diacetyl reductase: fabG.

[Modules complete in this genome]
GABA (gamma-Aminobutyrate) shunt (M00027)
